One subsystem of Fragaria_vesca_SEED_model (dengxiao01/model_contorl), a genome-scale metabolic model of Fragaria vesca: 3 reactions and 1 gene.
The model file names no subsystems; reactions are grouped by the subsystem or pathway that their identifiers have in BiGG, VMH, KEGG or MetaCyc, so a group may be only a fragment of its pathway.

1. RXN-7664, EC 1.3.1.-
   NADPH + H+ + GG-chl a → NADP + dihydroGG-chl a  (stroma_0)
   Genes: mrna26018.1-v1.0-hybrid

2. RXN-7665, EC 1.3.1.-
   NADPH + H+ + dihydroGG-chl a → NADP + tetrahydroGG-chl a  (stroma_0)
   Genes: mrna26018.1-v1.0-hybrid

3. RXN-7666, EC 1.3.1.-
   NADPH + H+ + tetrahydroGG-chl a ⇌ NADP + Chlorophyll a  (stroma_0)
   Genes: mrna26018.1-v1.0-hybrid

Subsystem: chlorophyll a biosynthesis II